Butanoate metabolism in Myroides odoratimimus CCUG 12901
Subsystem of AGORA2 Myroides odoratimimus CCUG 12901, a genome-scale metabolic model of Myroides odoratimimus CCUG 12901, version 2.01. It holds 6 reactions and 8 genes.
Reactions are grouped by the subsystem they have in other AGORA2 strains.

1. acyl-CoA dehydrogenase (butanoyl-CoA) (ACOAD1), EC 1.3.8.1
   crotonoyl-CoA(4-) + proton + Nicotinamide adenine dinucleotide - reduced <=> Butanoyl-CoA + Nicotinamide adenine dinucleotide  (cytoplasm)
   Genes: HMPREF9714_RS16110 or HMPREF9714_RS07730 or HMPREF9714_RS13630

2. R R butanediol dehydrogenase (BTDD_RR), EC 1.1.1.4
   R R 2 3 Butanediol + Nicotinamide adenine dinucleotide <=> (R)-Acetoin + proton + Nicotinamide adenine dinucleotide - reduced  (cytoplasm)
   Genes: HMPREF9714_RS13330

3. Hydroxymethylglutaryl-CoA lyase (HMGL), EC 4.1.3.4
   Hydroxymethylglutaryl-CoA => Acetoacetate + Acetyl-CoA  (cytoplasm)
   Genes: HMPREF9714_RS12645

4. acetoacetyl-CoA reductase reversible (PHPB2i)
   Acetoacetyl-CoA + proton + Nicotinamide adenine dinucleotide phosphate - reduced => (S)-3-hydroxybutanoyl-CoA(4-) + Nicotinamide adenine dinucleotide phosphate  (cytoplasm)
   Genes: HMPREF9714_RS10485

5. (S,S)-Butane-2,3-diol:NAD+ oxidoreductase (SBTDOX), EC 1.1.1.76
   (S,S)-2,3-Butanediol + Nicotinamide adenine dinucleotide <=> (S)-Acetoin + proton + Nicotinamide adenine dinucleotide - reduced  (cytoplasm)
   Genes: HMPREF9714_RS13330

6. succinate-semialdehyde dehydrogenase (NAD), reversible (SSALxr), EC 1.2.1.16, 1.2.1.24
   Water + Nicotinamide adenine dinucleotide + Succinic semialdehyde <=> 2 proton + Nicotinamide adenine dinucleotide - reduced + Succinate  (cytoplasm)
   Genes: HMPREF9714_RS13115 or HMPREF9714_RS01225

Genes: HMPREF9714_RS16110, HMPREF9714_RS07730, HMPREF9714_RS13630, HMPREF9714_RS13330, HMPREF9714_RS12645, HMPREF9714_RS10485, HMPREF9714_RS13115, HMPREF9714_RS01225